SRR9220738.asm1 (Gibbons-Lab/2021_microbiome_course_data): Lysine biosynthesis
Organism: an organism or community that the file does not name
3 reactions and 3 genes.
The model file names no subsystems; reactions are grouped by the subsystem or pathway that their identifiers have in BiGG, VMH, KEGG or MetaCyc, so a group may be only a fragment of its pathway.

- L-Glutamate + N-Acetyl-L-2-amino-6-oxopimelate ⇌ 2-Oxoglutarate + N6-Acetyl-LL-2,6-diaminoheptanedioate in the cytosol. E N-acetyl-L,L-diaminopimelate aminotransferase (EC 2.6.1.-), encoded by k141_35_519.
- H2O + N6-Acetyl-LL-2,6-diaminoheptanedioate ⇌ LL-2,6-Diaminoheptanedioate + Acetate in the cytosol. N-acetyl-L,L-diaminopimelate deacetylase (EC 3.5.1.47), encoded by k141_33_150.
- 2,3-Dihydrodipicolinate + H+ + NADH → NAD+ + 2,3,4,5-Tetrahydrodipicolinate in the cytosol. Dihydrodipicolinate reductase (NADH) reversible (EC 1.3.1.26), encoded by k141_23_9.

Genes: k141_35_519, k141_33_150, k141_23_9